One subsystem of Escherichia_30 (cgj-tang/MAMBO_MCMC_run), a genome-scale metabolic model of an organism or community that the file does not name: 10 reactions and 13 genes.
The model file names no subsystems; reactions are grouped by the subsystem or pathway that their identifiers have in BiGG, VMH, KEGG or MetaCyc, so a group may be only a fragment of its pathway.

reaction | equation | compartment | EC | gene rule | PMID
(S)-3-hydroxyacyl-CoA:NAD+ oxidoreductase | NAD + (3S)-3-Hydroxyadipyl-CoA <=> NADH + H+ + 3-Oxoadipyl-CoA | cytosol_0 | 1.1.1.157, 1.1.1.35 | unknown gene and ((kb|g.2944.peg.2703) or (kb|g.2944.peg.1960)) | -
acetaldehyde:NAD+ oxidoreductase (CoA-acetylating) | NAD + CoA + Acetaldehyde <=> NADH + Acetyl-CoA + H+ | cytosol_0 | 1.2.1.10 | kb|g.2944.peg.4818 | -
trans-Cinnamate,NADH:oxygen oxidoreductase (2,3-hydroxylating) | NADH + O2 + H+ + (E)-Cinnamate => NAD + cis-3-(3-Carboxyethenyl)-3,5-cyclohexadiene-1,2-diol | cytosol_0 | 1.14.12.19 | (kb|g.2944.peg.4776) or (kb|g.2944.peg.4440) | -
2,3-dihydroxycinnamate dehydrogenase | NAD + cis-3-(3-Carboxyethenyl)-3,5-cyclohexadiene-1,2-diol <=> NADH + H+ + 2,3-dihydroxicinnamic acid | cytosol_0 | 1.3.1.87 | kb|g.2944.peg.4112 | -
3-phenylpropanoate,NADH:oxygen oxidoreductase (2,3-hydroxylating) | NADH + O2 + H+ + Phenylpropanoate => NAD + cis-3-(3-carboxyethyl)-3,5-cyclohexadiene-1,2-diol | cytosol_0 | 1.14.12.19 | ((kb|g.2944.peg.4669) and (kb|g.2944.peg.4892)) or (kb|g.2944.peg.4776) or (kb|g.2944.peg.4440) | -
2,3-dihydroxyphenylpropionate dehydrogenase | NAD + cis-3-(3-carboxyethyl)-3,5-cyclohexadiene-1,2-diol <=> NADH + H+ + 2,3-Dihydroxyphenylpropanoate | cytosol_0 | 1.3.1.87 | kb|g.2944.peg.4112 | -
Phenylacetaldehyde:NAD+ oxidoreductase | H2O + NAD + alpha-Tolualdehyde <=> NADH + H+ + PACT | cytosol_0 | 1.2.1.39, 1.2.1.5 | kb|g.2944.peg.2014 | -
Phenylacetate:CoA ligase | ATP + CoA + PACT => PPi + AMP + Phenylacetyl-CoA | cytosol_0 | 6.2.1.30 | kb|g.2944.peg.2734 | -
L-Phenylalanine:2-oxoglutarate aminotransferase | 2-Oxoglutarate + L-Phenylalanine <=> L-Glutamate + Phenylpyruvate | cytosol_0 | 2.6.1.1, 2.6.1.5, 2.6.1.57 | (kb|g.2944.peg.2461) or ((kb|g.2944.peg.3961) and unknown gene) | -
Phenylpyruvate:oxygen oxidoreductase (hydroxylating,decarboxylating) | O2 + Phenylpyruvate => CO2 + 2-Hydroxyphenylacetate | cytosol_0 | 1.13.11.27 | kb|g.2944.peg.356 | -

Subsystem: Phenylalanine metabolism